Bifidobacterium longum longum ATCC 55813 (cgj-tang/MAMBO_MCMC_run): Starch and sucrose metabolism
Organism: Bifidobacterium longum
8 reactions and 10 genes.
The model file names no subsystems; reactions are grouped by the subsystem or pathway that their identifiers have in BiGG, VMH, KEGG or MetaCyc, so a group may be only a fragment of its pathway.

1. 1,4-beta-D-Glucan glucohydrolase (BGLA), EC 3.2.1.21
   cellobiose + H2O => 2 D-glucose  (cytosol)
   Genes: 0000000.0.peg.1357 or 0000000.0.peg.1628 or 0000000.0.peg.776

2. beta-glucosidase (methyl-alpha-D-glucoside) (MADGBG), EC 3.2.1.21
   H2O + alpha-Methyl-D-glucoside <=> D-glucose + methanol  (cytosol)
   Genes: 0000000.0.peg.1357 or 0000000.0.peg.1628 or 0000000.0.peg.776

3. beta-glucosidase (MBDGBG), EC 3.2.1.21
   H2O + beta-Methylglucoside <=> D-glucose + methanol  (cytosol)
   Genes: 0000000.0.peg.1357 or 0000000.0.peg.1628 or 0000000.0.peg.776

4. 1,4-beta-D-Glucan glucohydrolase, reversible (BGLAr), EC 3.2.1.21
   cellobiose + H2O <=> 2 beta D-glucose  (cytosol)
   Genes: 0000000.0.peg.1357 or 0000000.0.peg.1628 or 0000000.0.peg.766 or 0000000.0.peg.776

5. Maltodextrin glucosidase (dextrin) (DEXTRINASE), EC 3.2.1.20
   Dextrin + 5 H2O => 6 D-glucose  (cytosol)
   Genes: 0000000.0.peg.1582 or 0000000.0.peg.572

6. Glycogen phosphorylase (GLCP3), EC 2.4.1.1
   Glycogen + H+ + phosphate <=> D-Glucose 1-phosphate + glycogen(n-1)  (cytosol)
   Genes: 0000000.0.peg.1521

7. Isomaltose 6-alpha-D-glucanohydrolase (ISOMALT), EC 3.2.1.10
   H2O + Isomaltose, Brachiose => 2 D-glucose  (cytosol)
   Genes: 0000000.0.peg.1582 or 0000000.0.peg.572

8. alpha-glucosidase (MALT), EC 3.2.1.20
   H2O + Maltose => 2 D-glucose  (cytosol)
   Genes: (0000000.0.peg.1582 and 0000000.0.peg.1585 and 0000000.0.peg.1649) or 0000000.0.peg.1656 or 0000000.0.peg.572